SRR9220356.asm1 (Gibbons-Lab/2021_microbiome_course_data): Phenylalanine metabolism
Organism: an organism or community that the file does not name
3 reactions and 3 genes.
The model file names no subsystems; reactions are grouped by the subsystem or pathway that their identifiers have in BiGG, VMH, KEGG or MetaCyc, so a group may be only a fragment of its pathway.

1. Phenethylamine oxidase, EC 1.4.3.21, 1.4.3.22, 1.4.3.4, 1.4.3.6
   H2O + O2 + Phenethylamine → Hydrogen peroxide + Ammonium + Phenylacetaldehyde  (cytosol)
   Rhea 25265, 25266; KEGG R02613; MetaNetX MNXR102461

2. D Amino acid dehydrogenase  phe D
   FAD + H2O + D-phenylalanine + 2 H+ → FADH2 + Ammonium + Phenylpyruvate  (cytosol)
   Genes: k141_98_722

3. Phenylpyruvate:oxygen oxidoreductase (hydroxylating,decarboxylating), EC 1.13.11.27
   O2 + Phenylpyruvate → 2-Hydroxyphenylacetate + CO2  (cytosol)
   Genes: k141_64_237 or k141_89_44
   Rhea 31107, 31108; KEGG R01372; MetaNetX MNXR126511

Genes: k141_98_722, k141_64_237, k141_89_44